A KEGG organism pathway
Organism: Streptococcus sp. VT 162 (Prokaryotes > Bacteria > Bacilli > Streptococcus)
Genes are placed on KEGG's reference pathway by orthology. The organism may not use every step.

Reaction sequence 1:
1) L-Aspartate => 4-Phospho-L-aspartate. ATP + L-Aspartate <=> ADP + 4-Phospho-L-aspartate (R00480, EC 2.7.2.4). Catalysed by aspartate kinase: V470_07885.
2) 4-Phospho-L-aspartate => L-Aspartate 4-semialdehyde. L-Aspartate 4-semialdehyde + Orthophosphate + NADP+ <=> 4-Phospho-L-aspartate + NADPH + H+ (R02291, EC 1.2.1.11). Catalysed by aspartate-semialdehyde dehydrogenase: V470_04920.
3) L-Aspartate 4-semialdehyde <=> L-Homoserine. L-Homoserine + NAD+ <=> L-Aspartate 4-semialdehyde + NADH + H+ (R01773, EC 1.1.1.3). Catalysed by homoserine dehydrogenase: V470_03515. Alternatively: L-Homoserine + NADP+ <=> L-Aspartate 4-semialdehyde + NADPH + H+ (R01775, EC 1.1.1.3). Catalysed by homoserine dehydrogenase: V470_03515.
4) L-Homoserine => O-Phospho-L-homoserine. ATP + L-Homoserine <=> ADP + O-Phospho-L-homoserine (R01771, EC 2.7.1.39). Catalysed by homoserine kinase: V470_03520.
5) O-Phospho-L-homoserine => L-Threonine. O-Phospho-L-homoserine + H2O <=> L-Threonine + Orthophosphate (R01466, EC 4.2.3.1). Catalysed by threonine synthase: V470_00780.

Further reactions:
* Glycine <=> L-Serine. 5,10-Methylenetetrahydrofolate + Glycine + H2O <=> Tetrahydrofolate + L-Serine (R00945, EC 2.1.2.1). Catalysed by glycine hydroxymethyltransferase: glyA (V470_04875).
* L-Serine => Pyruvate. L-Serine <=> Pyruvate + Ammonia (R00220, EC 4.3.1.17, 4.3.1.19). Catalysed by L-serine dehydratase: V470_09340, V470_09345; threonine dehydratase: V470_08255.
* O-Phospho-L-serine => L-Serine. O-Phospho-L-serine + H2O <=> L-Serine + Orthophosphate (R00582, EC 3.1.3.3). Catalysed by phosphoserine phosphatase: V470_04460.
* Dihydrolipoylprotein => Lipoylprotein. Dihydrolipoylprotein + NAD+ <=> Lipoylprotein + NADH + H+ (R03815, EC 1.8.1.4). Catalysed by dihydrolipoyl dehydrogenase: V470_04575.
* L-Threonine => 2-Oxobutanoate. L-Threonine <=> 2-Oxobutanoate + Ammonia (R00996, EC 4.3.1.19). Catalysed by threonine dehydratase: V470_08255.
* L-Serine <=> D-Serine (R00589, EC 5.1.1.10). Catalysed by amino-acid racemase: V470_00280.
* L-Serine => L-Tryptophan. L-Serine + Indoleglycerol phosphate <=> L-Tryptophan + D-Glyceraldehyde 3-phosphate + H2O (R02722, EC 4.2.1.20). Catalysed by tryptophan synthase alpha chain: V470_02130; tryptophan synthase beta chain: V470_02090, V470_02125.
* D-Glycerate => 2-Phospho-D-glycerate. D-Glycerate + ATP <=> 2-Phospho-D-glycerate + ADP (R08572, EC 2.7.1.165). Catalysed by glycerate 2-kinase: V470_04465.
* 2-Phospho-D-glycerate <=> 3-Phospho-D-glycerate (R01518, EC 5.4.2.11). Catalysed by 2,3-bisphosphoglycerate-dependent phosphoglycerate mutase: V470_02680, V470_06975.

This pathway is Glycine, serine and threonine metabolism - Streptococcus sp. VT 162.
KEGG pathway stv00260
Class: Metabolism > Amino acid metabolism

Modules complete in this genome:
* Threonine biosynthesis, aspartate => homoserine => threonine (M00018)
